Starch and sucrose metabolism in an organism or community that the file does not name
Subsystem of Skeletal Muscle ['T1(81414)'] (ACabbia/tissueModels-distance), a genome-scale metabolic model of an organism or community that the file does not name. It holds 15 reactions and 19 genes.
The model file names no subsystems; reactions are grouped by the subsystem or pathway that their identifiers have in BiGG, VMH, KEGG or MetaCyc, so a group may be only a fragment of its pathway.

1. alpha-amylase, extracellular (strch1 -> strch2) (AMY1e)
   8 H2O + starch, structure 1 (1,6-{7[1,4-Glc], 4[1,4-Glc]}) -> 8 D-glucopyranose + starch, structure 2 (1,6-{2[1,4-Glc], [1,4-Glc]})  (extracellular space)
   Genes: HGNC:478 or HGNC:476 or HGNC:474 or HGNC:475 or HGNC:474 or HGNC:477

2. RE0915 (RE0915E)
   H2O + maltotetraose <-> D-glucopyranose + alpha-maltotriose  (extracellular space)
   Genes: HGNC:30502 or HGNC:474 or HGNC:475 or HGNC:476 or HGNC:477 or HGNC:478

3. RE0926 (RE0926E), EC 3.2.1.20, 3.2.1.74
   H2O + alpha-maltopentaose <-> D-glucopyranose + maltotetraose  (extracellular space)
   Genes: HGNC:30502 or HGNC:474 or HGNC:475 or HGNC:476 or HGNC:477 or HGNC:478

4. RE0935 (RE0935E), EC 3.2.1.20
   H2O + alpha-maltohexaose <-> D-glucopyranose + alpha-maltopentaose  (extracellular space)
   Genes: HGNC:30502 or HGNC:474 or HGNC:475 or HGNC:476 or HGNC:477 or HGNC:478

5. RE0944 (RE0944E), EC 3.2.1.20
   H2O + maltoheptaose <-> D-glucopyranose + alpha-maltohexaose  (extracellular space)
   Genes: HGNC:30502 or HGNC:474 or HGNC:475 or HGNC:476 or HGNC:477 or HGNC:478

6. RE0958 (RE0958E)
   maltodecaose + H2O <-> maltononaose + D-glucopyranose  (extracellular space)
   Genes: HGNC:30502 or HGNC:474 or HGNC:475 or HGNC:476 or HGNC:477 or HGNC:478

7. oligo-1,6-glucosidase (strch2 ->strch3), extracellular (O16G2e)
   H2O + starch, structure 2 (1,6-{2[1,4-Glc], [1,4-Glc]}) -> D-glucopyranose + maltose  (extracellular space)
   Genes: HGNC:10856

8. alpha-amylase, extracellular (glygn2 -> glygn4) (AMY2e)
   glycogen, structure 2 (glycogenin-1,6-{7[1,4-Glc], 4[1,4-Glc]}) + 8 H2O -> 8 D-glucopyranose + glycogen, structure 4 (glycogenin-1,6-{2[1,4-Glc], [1,4-Glc]})  (extracellular space)
   Genes: HGNC:478 or HGNC:476 or HGNC:474 or HGNC:475 or HGNC:474 or HGNC:477

9. UDPglucose pyrophosphohydrolase (UDPGP), EC 3.6.1.45, 3.6.1.8, 3.6.1.9
   H2O + UDP-D-glucose(2-) -> alpha-D-glucose 1-phosphate(2-) + 2 H+ + UMP(2-)  (cytoplasm)
   Genes: HGNC:3356 or HGNC:3357 or HGNC:3358

10. glycogenin self-glucosylation (GGNG)
   Tyr-194 of apo-glycogenin protein (primer for glycogen synthesis) + 8 UDP-D-glucose(2-) -> primed glycogenin (glycogenin-8[1,4-Glc]) + 8 H+ + 8 UDP(3-)  (cytoplasm)
   Genes: (HGNC:4699 and HGNC:4706) or (HGNC:4699 and HGNC:4707) or (HGNC:4700 and HGNC:4706) or (HGNC:4700 and HGNC:4707)

11. glycogen synthase (ggn -> glygn1) (GLGNS1)
   primed glycogenin (glycogenin-8[1,4-Glc]) + 3 UDP-D-glucose(2-) -> glycogen, structure 1 (glycogenin-11[1,4-Glc]) + 3 H+ + 3 UDP(3-)  (cytoplasm)
   Genes: (HGNC:4699 and HGNC:4706) or (HGNC:4699 and HGNC:4707) or (HGNC:4700 and HGNC:4706) or (HGNC:4700 and HGNC:4707)

12. 1,4-alpha-glucan branching enzyme (glygn1 -> glygn2) (GLBRAN)
   glycogen, structure 1 (glycogenin-11[1,4-Glc]) -> glycogen, structure 2 (glycogenin-1,6-{7[1,4-Glc], 4[1,4-Glc]})  (cytoplasm)
   Genes: HGNC:4180

13. glycogen phosphorylase (glygn2 -> dxtrn) (GLPASE1)
   glycogen, structure 2 (glycogenin-1,6-{7[1,4-Glc], 4[1,4-Glc]}) + 3 phosphate -> phosphorylase-limit dextrin (glycogenin-1,6{4[1,4-Glc], 4[1,4-Glc]}) + 3 alpha-D-glucose 1-phosphate(2-)  (cytoplasm)
   Genes: HGNC:9723 or HGNC:9725 or HGNC:9726

14. glycogen debranching enzyme (GLDBRAN)
   phosphorylase-limit dextrin (glycogenin-1,6{4[1,4-Glc], 4[1,4-Glc]}) + H2O -> D-glucopyranose + glycogen, structure 3 (glycogenin-7[1,4-Glc])  (cytoplasm)
   Genes: HGNC:321

15. glycogen phosphorylase (amyls -> glc-D) (GLPASE2)
   glycogen, structure 3 (glycogenin-7[1,4-Glc]) + 7 H2O -> Tyr-194 of apo-glycogenin protein (primer for glycogen synthesis) + 7 D-glucopyranose  (cytoplasm)
   Genes: HGNC:9723 or HGNC:9725 or HGNC:9726

Genes: HGNC:478, HGNC:476, HGNC:474, HGNC:475, HGNC:477, HGNC:4699, HGNC:4706, HGNC:4707, HGNC:4700, HGNC:4180, HGNC:321, HGNC:9723, HGNC:9725, HGNC:9726, HGNC:10856, HGNC:3356, HGNC:3357, HGNC:3358, HGNC:30502